SRR9220434.asm1 (Gibbons-Lab/2021_microbiome_course_data): Fructose and mannose metabolism
Organism: an organism or community that the file does not name
5 reactions and 4 genes.
The model file names no subsystems; reactions are grouped by the subsystem or pathway that their identifiers have in BiGG, VMH, KEGG or MetaCyc, so a group may be only a fragment of its pathway.

- ATP + Beta D-Galactose → ADP + D-Galactose 6-phosphate + H+ in the cytosol. A6PAG2, no gene assigned.
- ATP + Beta-D-fructose → ADP + D-Fructose 6-phosphate + H+ in the cytosol. ABFPT2, no gene assigned.
- D-Fructose 1-phosphate ⇌ Dihydroxyacetone phosphate + D-Glyceraldehyde in the cytosol. D Fructose 1 phosphate D glyceraldehyde 3 phosphate lyase (EC 4.1.2.13), encoded by k141_5_394.
- GTP + H+ + D-Mannose 1-phosphate → GDP-D-mannose + Diphosphate in the cytosol. Mannose 1 phosphate guanylyltransferase (EC 2.7.7.13), encoded by k141_21_282.
- NAD+ + D-Sorbitol → D-Fructose + H+ + NADH in the cytosol. D sorbitol dehydrogenase  D fructose producing (EC 1.1.1.14, 1.1.1.15), encoded by k141_21_382 or k141_5_112.